One subsystem of AGORA2 Escherichia coli HM65, a genome-scale metabolic model of Escherichia coli HM65, version 2.01: 9 reactions and 11 genes.

reaction | equation | compartment | EC | gene rule | PMID
Ferrochelatase, Cytosol | Fe2+ + Protoporphyrin -> 2 H+ + Protoheme | cytosol | - | HM65_RS12495 | -
Heme O synthase | Farnesyl diphosphate + H2O + Protoheme -> Heme O + Diphosphate | cytosol | 2.5.1.- | HM65_RS12735 | -
glutamate-1-semialdehyde aminotransferase | L-Glutamate 1-semialdehyde <-> 5-Amino-4-oxopentanoate | cytosol | 5.4.3.8 | HM65_RS11805 | -
Porphobilinogen Synthase | 2 5-Amino-4-oxopentanoate -> 2 H2O + H+ + Porphobilinogen | cytosol | 4.2.1.24 | HM65_RS13020 | -
Hydroxymethylbilane Synthase | H2O + 4 Porphobilinogen -> Hydroxymethylbilane + 4 Ammonium | cytosol | 2.5.1.61, 4.3.1.8 | HM65_RS18555 | -
Uroporphyrinogen-Iii Synthase | Hydroxymethylbilane -> H2O + Uroporphyrinogen III | cytosol | 4.2.1.75 | (HM65_RS18560 or WP_000026067.1) or (HM65_RS21580 or WP_001275854.1) | -
Uroporphyrinogen Decarboxylase (Uroporphyrinogen Iii) | 4 H+ + Uroporphyrinogen III -> 4 CO2 + Coproporphyrinogen III | cytosol | 4.1.1.37 | HM65_RS23330 | -
Coproporphyrinogen Oxidase (O2 Required) | Coproporphyrinogen III + 2 H+ + O2 -> 2 CO2 + 2 H2O + Protoporphyrinogen IX | cytosol | 1.3.3.3 | HM65_RS05900 | -
uroporphyrinogen decarboxylase (uroporphyrinogen I) | UroporphyrinogenI + 4 H+ -> 4 CO2 + Coproporphyrinogen I | cytosol | 4.1.1.37 | HM65_RS23330 | -

Genes: HM65_RS05900, HM65_RS12495, HM65_RS11805, HM65_RS12735, HM65_RS18555, HM65_RS13020, HM65_RS18560, WP_000026067.1, HM65_RS21580, WP_001275854.1, HM65_RS23330

Subsystem: Heme synthesis